One subsystem of Subdoligranulum_variabile_DSM_15176_fna_assembly_RAST_fbamodel_SEED_model (hzauzqy/Exogenous-Nutrients), a genome-scale metabolic model of Subdoligranulum variabile DSM 15176: 7 reactions and 5 genes.
The model file names no subsystems; reactions are grouped by the subsystem or pathway that their identifiers have in BiGG, VMH, KEGG or MetaCyc, so a group may be only a fragment of its pathway.

1. UDP-N-acetylmuramoyl-L-alanyl-D-glutamyl-L-lysine:alanyl-D-alanine, EC 6.3.2.10
   ATP + Ala-Ala + UDP-N-acetylmuramoyl-L-alanyl-gamma-D-glutamyl-L-lysine → H+ + ADP + Phosphate + UDPMurAc(oyl-L-Ala-D-gamma-Glu-L-Lys-D-Ala-D-Ala)  (cytosol_0)
   Genes: COBRAProtein581 [Subdoligranulum_variabile_DSM_15176.fna_assembly.RAST.CDS.2362]

2. UDPMurAcoyl L Ala D gamma Glu L Lys D Ala D Ala undecaprenyl phosphate phospho N acetylmuramoyl pentapeptide transferase, EC 2.7.8.13
   Undecaprenylphosphate + UDPMurAc(oyl-L-Ala-D-gamma-Glu-L-Lys-D-Ala-D-Ala) ⇌ UMP + MurAc(oyl-L-Ala-D-gamma-Glu-L-Lys-D-Ala-D-Ala)-diphospho- undecaprenol  (cytosol_0)
   Genes: COBRAProtein263 [Subdoligranulum_variabile_DSM_15176.fna_assembly.RAST.CDS.2361]

3. UDP N acetylmuramoyl L alanyl gamma D glutamyl meso 2 6 diaminopimeloyl D alanyl D alanine undecaprenyl phosphate phospho N acetylmuramoyl pentapeptide transferase, EC 2.7.8.13
   Undecaprenylphosphate + UDP-N-acetylmuramoyl-L-alanyl-D-glutamyl-6-carboxy-L-lysyl-D-alanyl- D-alanine ⇌ Undecaprenyl-diphospho-N-acetylmuramoyl-L-alanyl-D-glutamyl-meso-2-6-diaminopimeloyl-D-alanyl-D-alanine + UMP  (cytosol_0)
   Genes: COBRAProtein263 [Subdoligranulum_variabile_DSM_15176.fna_assembly.RAST.CDS.2361]

4. UDP N acetyl D glucosamine undecaprenyl diphospho N acetylmuramoyl L alanyl gamma D glutamyl meso 2 6 diaminopimeloyl D alanyl D alanine 4 beta N acetylglucosaminlytransferase, EC 2.4.1.227
   UDP-N-acetylglucosamine + Undecaprenyl-diphospho-N-acetylmuramoyl-L-alanyl-D-glutamyl-meso-2-6-diaminopimeloyl-D-alanyl-D-alanine ⇌ UDP + Undecaprenyl-diphospho-N-acetylmuramoyl--N-acetylglucosamine-L-ala-D-glu-meso-2-6-diaminopimeloyl-D-ala-D-ala  (cytosol_0)
   Genes: COBRAProtein125 [Subdoligranulum_variabile_DSM_15176.fna_assembly.RAST.CDS.2359]

5. UDP N acetyl D glucosamine N acetyl alpha D muramyloyl L Ala gamma D Glu L Lys D Ala D Ala diphosphoundecaprenol 4 beta N acetylglucosaminlytransferase, EC 2.4.1.227
   UDP-N-acetylglucosamine + MurAc(oyl-L-Ala-D-gamma-Glu-L-Lys-D-Ala-D-Ala)-diphospho- undecaprenol ⇌ UDP + Undecaprenyl-diphospho-N-acetylmuramoyl-(N-acetylglucosamine)-L-alanyl-gamma-D-glutamyl-L-lysyl-D-alanyl-D-alanine  (cytosol_0)
   Genes: COBRAProtein125 [Subdoligranulum_variabile_DSM_15176.fna_assembly.RAST.CDS.2359]

6. Undecaprenyl diphospho N acetylmuramoyl N acetylglucosamine L alanyl gamma D glutamyl L lysyl D alanyl D alanine ammonia ligase ADP forming, EC 6.3.5.-
   ATP + NH3 + Undecaprenyl-diphospho-N-acetylmuramoyl-(N-acetylglucosamine)-L-alanyl-gamma-D-glutamyl-L-lysyl-D-alanyl-D-alanine → H+ + ADP + Phosphate + Undecaprenyl-diphospho-N-acetylmuramoyl-(N-acetylglucosamine)-L-alanyl-D-isoglutaminyl-L-lysyl-D-alanyl-D-alanine  (cytosol_0)
   Genes: COBRAProtein310 [Subdoligranulum_variabile_DSM_15176.fna_assembly.RAST.CDS.807]

7. Undecaprenyl-diphosphate phosphohydrolase, EC 3.6.1.27
   H2O + Bactoprenyl diphosphate → 2 H+ + Phosphate + Undecaprenylphosphate  (cytosol_0)
   Genes: COBRAProtein626 [Subdoligranulum_variabile_DSM_15176.fna_assembly.RAST.CDS.206]

Genes: COBRAProtein125, COBRAProtein263, COBRAProtein310, COBRAProtein581, COBRAProtein626

Subsystem: Peptidoglycan biosynthesis